# Thiamine metabolism - Streptococcus thermophilus S9
KEGG pathway sths00730
Organism: Streptococcus thermophilus S9 (Prokaryotes > Bacteria > Bacilli > Streptococcus)
The steps and any description are KEGG's general ones. This genome's genes are matched to them by orthology.
Class: Metabolism > Metabolism of cofactors and vitamins

## Reactions
Adenylyl-[sulfur-carrier protein] => Thiocarboxy-[sulfur-carrier protein]. [Enzyme]-S-sulfanylcysteine + Adenylyl-[sulfur-carrier protein] + Reduced acceptor <=> AMP + Thiocarboxy-[sulfur-carrier protein] + [Enzyme]-cysteine + Acceptor (R07461, EC 2.8.1.4). Catalysed by tRNA uracil 4-sulfurtransferase: AVT04_02820.
Thiamin monophosphate => Thiamine. Thiamin monophosphate + H2O <=> Thiamine + Orthophosphate (R02135, EC 3.1.3.100). Catalysed by ribosome biogenesis GTPase / thiamine phosphate phosphatase: AVT04_06105.
Thiamine => Thiamin diphosphate. ATP + Thiamine <=> AMP + Thiamin diphosphate (R00619, EC 2.7.6.2). Catalysed by thiamine pyrophosphokinase: AVT04_06115.
Thiamin diphosphate => Thiamin monophosphate. Thiamin diphosphate + H2O <=> Thiamin monophosphate + Orthophosphate (R00615, EC 3.6.1.-). Catalysed by ribosome biogenesis GTPase / thiamine phosphate phosphatase: AVT04_06105.
Thiamin diphosphate => Thiamin triphosphate. Thiamin diphosphate + ADP <=> Thiamin triphosphate + AMP (R11319, EC 2.7.4.3). Catalysed by adenylate kinase: AVT04_05540.
[Enzyme]-cysteine + L-Cysteine => [Enzyme]-S-sulfanylcysteine. [Enzyme]-cysteine + L-Cysteine <=> [Enzyme]-S-sulfanylcysteine + L-Alanine (R07460, EC 2.8.1.7). Catalysed by cysteine desulfurase: AVT04_02825, AVT04_07670.
